1953021.0 (lanl/friendlyNets): Amino sugar and nucleotide sugar metabolism
Organism: Selenomonadaceae bacterium UBA2829
10 reactions and 7 genes.
The model file names no subsystems; reactions are grouped by the subsystem or pathway that their identifiers have in BiGG, VMH, KEGG or MetaCyc, so a group may be only a fragment of its pathway.

reaction | equation | compartment | EC | gene rule | PMID
rxn08044_c0: N-acetylmuramate 6-phosphate hydro-lyase (N-acetyl-D-glucosamine 6-phosphate forming) | MurNAc 6-phosphate + H2O <-> D-Lactate + H+ + N-Acetyl-D-glucosamine 6-phosphate | cytosol | 4.2.1.126 | MCR5834647.1 | -
rxn01484_c0: N-Acetyl-D-glucosamine-6-phosphate amidohydrolase | N-Acetyl-D-glucosamine 6-phosphate + H2O <-> Acetate + D-Glucosamine phosphate | cytosol | 3.5.1.25 | MCR5833661.1 | -
rxn01485_c0: D-Glucosamine 1-phosphate 1,6-phosphomutase | D-Glucosamine1-phosphate <-> D-Glucosamine phosphate | cytosol | 5.4.2.10 | MCR5834046.1 | -
rxn02285_c0: UDP-N-acetylmuramate:NADP+ oxidoreductase | NADP + UDP-MurNAc <-> UDP-N-acetylglucosamine enolpyruvate + NADPH + H+ | cytosol | 1.1.1.158, 1.3.1.98 | MCR5833525.1 | -
rxn03638_c0: Acetyl-CoA:D-glucosamine-1-phosphate N-acetyltransferase | D-Glucosamine1-phosphate + Acetyl-CoA -> N-Acetyl-D-glucosamine1-phosphate + CoA + H+ | cytosol | 2.3.1.157 | MCR5833430.1 and MCR5833430.1 | -
rxn00293_c0: UTP:N-acetyl-alpha-D-glucosamine-1-phosphate uridylyltransferase | UTP + N-Acetyl-D-glucosamine1-phosphate -> PPi + UDP-N-acetylglucosamine | cytosol | 2.7.7.23 | MCR5833430.1 and MCR5833430.1 | -
rxn00292_c0: UDP-N-acetyl-D-glucosamine 2-epimerase | H2O + UDP-N-acetylglucosamine -> N-Acetyl-D-mannosamine + UDP | cytosol | 3.2.1.183, 5.1.3.14 | MCR5833998.1 | -
rxn01951_c0: ATP:N-acyl-D-mannosamine 6-phosphotransferase | ATP + N-Acetyl-D-mannosamine -> N-Acetylmannosamine 6-phosphate + ADP + H+ | cytosol | 2.7.1.60 | MCR5833796.1 | -
rxn00297_c0: UDP-N-acetyl-D-glucosamine 2-epimerase | UDP-N-acetylglucosamine <-> UDP-N-acetyl-D-mannosamine | cytosol | 5.1.3.14 | MCR5833998.1 | -
rxn00461_c0: Phosphoenolpyruvate:UDP-N-acetyl-D-glucosamine 1-carboxyvinyl-transferase | UDP-N-acetylglucosamine + Phosphoenolpyruvate -> Phosphate + UDP-N-acetylglucosamine enolpyruvate | cytosol | 2.5.1.7 | - | -

Genes: MCR5833998.1, MCR5833661.1, MCR5834647.1, MCR5833796.1, MCR5833525.1, MCR5833430.1, MCR5834046.1